1033733.3 (emmamglass/ProbioticsAndWomensHealth): Alanine, aspartate and glutamate metabolism
Organism: Anaerococcus senegalensis JC48
12 reactions and 17 genes.
The model file names no subsystems; reactions are grouped by the subsystem or pathway that their identifiers have in BiGG, VMH, KEGG or MetaCyc, so a group may be only a fragment of its pathway.
The model names genes by KEGG entries, such as barc:AOA65_0549. These are probably homologs, not this organism's own genes.

- H2O + NAD + L-Alanine <=> NADH + NH3 + Pyruvate + H+ in the cytosol. L-Alanine:NAD+ oxidoreductase (deaminating) (EC 1.4.1.1), encoded by barc:AOA65_0549 or apr:Apre_1404.
- 2-Oxoglutarate + L-Alanine <=> Pyruvate + L-Glutamate in the cytosol. ALT (EC 2.6.1.2), encoded by lrn:CMV25_06685.
- NADP + 2 L-Glutamate <=> NADPH + 2-Oxoglutarate + L-Glutamine + H+ in the cytosol. GOGAT (EC 1.4.1.13), encoded by apr:Apre_0550 or sva:SVA_2724 or str:Sterm_0793.
- H2O + NADP + L-Glutamate <=> NADPH + NH3 + 2-Oxoglutarate + H+ in the cytosol. Glutamate Dehydrogenase 2 (EC 1.4.1.3, 1.4.1.4), encoded by apr:Apre_0550 or sva:SVA_2724 or str:Sterm_0793.
- H2O + NAD + L-Glutamate <=> NADH + NH3 + 2-Oxoglutarate + H+ in the cytosol. L-Glutamate:NAD+ oxidoreductase (deaminating) (EC 1.4.1.2, 1.4.1.3, 1.4.1.4), encoded by phar:NCTC13077_01245.
- H2O + L-Glutamine => NH3 + L-Glutamate in the cytosol. GLUN (EC 3.5.1.2, 3.5.1.38, 6.3.5.4), encoded by ctc:CTC_01706 or haxi:HAALTHF_04080n or phar:NCTC13077_01579.
- ATP + NH3 + L-Glutamate => ADP + Phosphate + L-Glutamine + H+ in the cytosol. Glutamate-Ammonia Ligase (EC 6.3.1.2), encoded by apr:Apre_0442.
- L-Glutamine + D-fructose-6-phosphate <=> L-Glutamate + D-Glucosamine phosphate in the cytosol. Glucosamine--Fructose-6-Phosphate Aminotransferase (Isomerizing) (EC 2.6.1.16), encoded by apr:Apre_0021.
- L-Aspartate <=> Fumarate + NH3 in the cytosol. L-Aspartate ammonia-lyase (EC 3.5.1.38, 4.3.1.1), encoded by apr:Apre_0092 or caby:Cabys_2095.
- L-Argininosuccinate <=> L-Arginine + Fumarate in the cytosol. 2-(Nomega-L-arginino)succinate arginine-lyase (fumarate-forming) (EC 4.3.2.1), encoded by dav:DESACE_00540.
- L-Aspartate <=> D-Aspartate in the cytosol. Aspartate Racemase (EC 5.1.1.13), encoded by asan:AWM72_02740.
- ATP + NH3 + L-Aspartate => L-Asparagine + PPi + AMP + 2 H+ in the cytosol. L-Aspartate:ammonia ligase (AMP-forming) (EC 6.3.1.1, 6.3.5.4), encoded by apr:Apre_1444.